AGORA2 Enterococcus faecium 505: Methionine and cysteine metabolism
Organism: Enterococcus faecium 505
17 reactions and 33 genes.

1. Methyltransferase (5MTHCYST), EC 2.1.1.-
   5 Methyltetrahydropteroyltri L glutamate + S-Adenosyl-L-homocysteine + proton ⇌ S-Adenosyl-L-methionine + Tetrahydropteroyltri L glutamate  (cytosol)
   Genes: WP_025478316.1 or WP_002373420.1
   MetaNetX MNXR29256

2. S-adenosyl-L-methionine:S-adenosyl-L-methionine 3-amino-3-carboxypropyltransferase (AMTH3A3CPT)
   3 S-Adenosyl-L-methionine ⇌ 3 5-Methylthioadenosine + 4 proton + Nicotianamine  (cytosol)
   Genes: HMPREF1348_RS03985 or WP_002400452.1

3. Adenosylhomocysteinase (AHC), EC 3.3.1.1
   S-Adenosyl-L-homocysteine + Water ⇌ Adenosine + L-homocysteine  (cytosol)
   Genes: WP_025478514.1 or WP_002373269.1 or HMPREF1348_RS13025 or WP_002312047.1 or HMPREF1348_RS14065 or WP_002300333.1
   MetaNetX MNXR578

4. Cystathionine Beta-Synthase (CYSTS), EC 4.2.1.22
   L-homocysteine + L-serine → L-cystathionine + Water  (cytosol)
   Genes: 1134806.3.1126_8.peg or 1134806.3.153_5.peg
   Rhea 10115; KEGG R01290; MetaNetX MNXR97019

5. Cystathionine G-Lyase (CYSTGL), EC 4.4.1.1
   L-cystathionine + Water → 2-Oxobutanoate + L-cysteine + Ammonium  (cytosol)
   Genes: HMPREF1348_RS08650
   Rhea 14008; KEGG R01001; MetaNetX MNXR97012

6. Cysteine Desulfhydrase (CYSDS), EC 4.4.1.1
   L-cysteine + Water → Hydrogen sulfide + Ammonium + Pyruvate  (cytosol)
   Genes: HMPREF1348_RS08650 or (WP_002373446.1 or HMPREF1348_RS10025)
   MetaNetX MNXR82085

7. cysteine synthase (CYSS), EC 2.5.1.47
   O-Acetyl-L-serine + Hydrogen sulfide → Acetate + L-cysteine + proton  (cytosol)
   Genes: 1134806.3.1126_8.peg or 1134806.3.153_5.peg
   MetaNetX MNXR30965

8. cysteine synthase (Thiosulfate) (CYSS3r), EC 2.5.1.47
   O-Acetyl-L-serine + Reduced thioredoxin + thiosulfate(2-) ⇌ Acetate + L-cysteine + proton + Sulfite + Oxidized thioredoxin  (cytosol)
   Genes: HMPREF1348_RS03985 or WP_002400452.1
   MetaNetX MNXR82091

9. 3-sulfolactate bisulfite-lyase (SLBSL)
   3-Sulfolactate ⇌ proton + Pyruvate + Sulfite  (cytosol)
   Genes: WP_002308538.1 or HMPREF1348_RS10965

10. L-methionine-S-oxide reductase, reversible (METSOXR1r), EC 1.8.4.13, 1.8.4.14
   L-Methionine Sulfoxide + Reduced thioredoxin ⇌ Water + L-methionine + Oxidized thioredoxin  (cytosol)
   Genes: HMPREF1348_RS09915 or HMPREF1348_RS14675 or HMPREF1348_RS03525
   MetaNetX MNXR83306

11. Methionine Adenosyltransferase (METAT), EC 2.5.1.6
   ATP + Water + L-methionine → S-Adenosyl-L-methionine + hydrogenphosphate + Diphosphate  (cytosol)
   Genes: HMPREF1348_RS11670
   Rhea 21083; KEGG R00177; MetaNetX MNXR101407

12. 5 methyltetrahydropteroyltriglutamate homocysteine S methyltransferase (MTHPTGHM), EC 2.1.1.14
   5 Methyltetrahydropteroyltri L glutamate + L-homocysteine → L-methionine + Tetrahydropteroyltri L glutamate  (cytosol)
   Genes: 1134806.3.1113_20.peg or 1134806.3.572_20.peg
   MetaNetX MNXR7613

13. S-adenosylhomocysteine nucleosidase reversible (AHCYSNS_r), EC 3.2.2.9
   S-Adenosyl-L-homocysteine + Water ⇌ Adenine + S-Ribosyl-L-homocysteine  (cytosol)
   Genes: HMPREF1348_RS14180 and HMPREF1348_RS14180
   MetaNetX MNXR579

14. S-ribosylhomocysteine cleavage enzyme (RHCCE), EC 4.4.1.21
   S-Ribosyl-L-homocysteine → 4,5-dihydroxy-2,3-pentanedione + L-homocysteine  (cytosol)
   Genes: HMPREF1348_RS08645
   MetaNetX MNXR4623

15. 3-Mercaptolactate:NAD+ Oxidoreductase (MCLOR), EC 1.1.1.27
   3-Mercaptolactate + Nicotinamide adenine dinucleotide ⇌ proton + 3-mercaptopyruvate + Nicotinamide adenine dinucleotide - reduced  (cytosol)
   Genes: E6A31_RS12500 or WP_002400190.1 or HMPREF1348_RS04900 or HMPREF1348_RS09335
   MetaNetX MNXR69411

16. Serine acetyltransferase (EC 2.3.1.30) (SERATi)
   Acetyl-CoA + L-serine → O-Acetyl-L-serine + Coenzyme A  (cytosol)
   Genes: 1134806.3.1078_1.peg or 1134806.3.1134_3.peg
   MetaNetX MNXR4808

17. L-Serine Ammonia-Lyase Ec:4.3.1.17 (r0060)
   L-serine → Ammonium + Pyruvate  (cytosol)
   Genes: HMPREF1348_RS07365 and HMPREF1348_RS07360
   MetaNetX MNXR84190

Genes: WP_025478316.1, WP_002373420.1, WP_025478514.1, WP_002373269.1, HMPREF1348_RS13025, WP_002312047.1, HMPREF1348_RS14065, WP_002300333.1, HMPREF1348_RS14180, HMPREF1348_RS03985, WP_002400452.1, HMPREF1348_RS08650, WP_002373446.1, HMPREF1348_RS10025, 1134806.3.1126_8.peg, 1134806.3.153_5.peg, E6A31_RS12500, WP_002400190.1, HMPREF1348_RS04900, HMPREF1348_RS09335, HMPREF1348_RS11670, HMPREF1348_RS09915, HMPREF1348_RS14675, HMPREF1348_RS03525, 1134806.3.1113_20.peg, 1134806.3.572_20.peg, HMPREF1348_RS08645, 1134806.3.1078_1.peg, 1134806.3.1134_3.peg, WP_002308538.1, HMPREF1348_RS10965, HMPREF1348_RS07365, HMPREF1348_RS07360